Arginine and proline metabolism in Staphylococcus aureus subsp aureus JH1
Subsystem of AGORA2 Staphylococcus aureus subsp aureus JH1, a genome-scale metabolic model of Staphylococcus aureus subsp aureus JH1, version 2.01. It holds 24 reactions and 26 genes.

1. 5-deoxyadenosine nuclosidase (5DOAN)
   5-Deoxyadenosine + H2O → 5-deoxyribose + Adenine  (cytosol)

2. acetylornithine transaminase (ACOTA), EC 2.6.1.11
   N(2)-acetyl-L-ornithine + 2-Oxoglutarate ⇌ 2-acetamido-5-oxopentanoate + L-glutamate  (cytosol)
   Genes: 359787.11.209_7.peg or 359787.11.219_7.peg

3. ornithine transacetylase (ORNTAC), EC 2.3.1.35
   N(2)-acetyl-L-ornithine + L-glutamate ⇌ N-acetyl-L-glutamate(2-) + Ornithine  (cytosol)
   Genes: 359787.11.2149_17.peg

4. acetylglutamate kinase (ACGK), EC 2.7.2.8
   N-acetyl-L-glutamate(2-) + ATP → N-acetyl-L-gamma-glutamyl phosphate(3-) + ADP  (cytosol)
   Genes: 359787.11.208_19_1.peg

5. ornithine transaminase (ORNTA), EC 2.6.1.13
   2-Oxoglutarate + Ornithine → L-Glutamate 5-semialdehyde + L-glutamate  (cytosol)
   Genes: SAURJH1_RS00890

6. Adenosylmethionine Decarboxylase (ADMDC), EC 4.1.1.50
   S-Adenosyl-L-methionine + H+ → S-Adenosylmethioninamine + CO2  (cytosol)

7. allophanate hydrolase (ALPHNH), EC 3.5.1.54
   Allophanate + H2O + 3 H+ → 2 CO2 + 2 Ammonium  (cytosol)
   Genes: (SAURJH1_RS08885 or SAURJH1_RS03965) and (SAURJH1_RS08890 or SAURJH1_RS03960)

8. amidase (AMID), EC 3.5.1.4
   4-Guanidinobutanamide + H2O → 4-Guanidinobutanoate + Ammonium  (cytosol)
   Genes: SAURJH1_RS11220

9. amidase (AMID2), EC 3.5.1.4
   H2O + 2-Phenylacetamide → Ammonium + phenylacetate  (cytosol)
   Genes: SAURJH1_RS11220

10. amidase (AMID4), EC 3.5.1.4
   Acetamide + H2O → Acetate + Ammonium  (cytosol)
   Genes: SAURJH1_RS11220

11. amidase (AMID5), EC 3.5.1.4
   Acrylamide + H2O → acrylate + Ammonium  (cytosol)
   Genes: SAURJH1_RS11220

12. Arginine deiminase (ARGDA), EC 3.5.3.6
   L-arginine + H2O → L-citrulline + Ammonium  (cytosol)
   Genes: SAURJH1_RS14510

13. arginine decarboxylase (ARGDC), EC 4.1.1.19
   L-arginine + H+ → agmatinium(2+) + CO2  (cytosol)
   Genes: SAURJH1_RS02650

14. agmatinase (AGMT), EC 3.5.3.11
   agmatinium(2+) + H2O → Putrescine + Urea  (cytosol)

15. urease (UREA), EC 3.5.1.5
   H2O + 2 H+ + Urea → CO2 + 2 Ammonium  (cytosol)
   Genes: (SAURJH1_RS12590 and SAURJH1_RS12595 and SAURJH1_RS12600) or (SAURJH1_RS12610 and SAURJH1_RS12605 and SAURJH1_RS12620 and SAURJH1_RS12615)

16. Carbamate kinase (CBMKr), EC 2.7.2.2
   ATP + CO2 + Ammonium ⇌ ADP + Carbamoyl phosphate + 2 H+  (cytosol)
   Genes: SAURJH1_RS06540 or SAURJH1_RS14495

17. L-Erythro-4-Hydroxyglutamate:2-Oxoglutarate Aminotransferase (EHGLAT), EC 2.6.1.1
   2-Oxoglutarate + erythro-4-hydroxy-L-glutamate(1-) → 4-hydroxy-2-oxoglutarate(2-) + L-glutamate  (cytosol)
   Genes: SAURJH1_RS10825

18. methylthioadenosine nucleosidase (MTAN), EC 3.2.2.16
   5-Methylthioadenosine + H2O → 5-Methylthio-D-ribose + Adenine  (cytosol)
   Genes: SAURJH1_RS08830 and SAURJH1_RS08830

19. Nitric Oxide Synthase (Intermediate Forming) (NOS1), EC 1.14.13.39
   L-arginine + H+ + NADPH + O2 → H2O + NADP+ + N-(omega)-Hydroxyarginine  (cytosol)
   Genes: SAURJH1_RS10705

20. N-(omega)-Hydroxyarginine,NADPH:oxygen oxidoreductase (nitric-oxide-forming) (NWHARGOX), EC 1.14.13.165
   NADPH + 2 N-(omega)-Hydroxyarginine + 2 O2 → 2 L-citrulline + 2 H2O + H+ + NADP+ + 2 Nitric oxide  (cytosol)
   Genes: SAURJH1_RS10705

21. L-ProlineNADP+ 5-oxidoreductase (P5CRyr), EC 1.5.1.2
   NADP+ + L-proline ⇌ 1-Pyrroline-5-carboxylate + 2 H+ + NADPH  (cytosol)
   Genes: SAURJH1_RS08340

22. L-ProlineNAD+ 5-Oxidoreductase (PRO1x), EC 1.5.1.2, 1.5.99.8
   NAD+ + L-proline → 1-Pyrroline-5-carboxylate + 2 H+ + NADH  (cytosol)
   Genes: SAURJH1_RS08340

23. Proline Dehydrogenase (PROD2), EC 1.5.-.-, 1.5.99.8
   FAD + L-proline → 1-Pyrroline-5-carboxylate + FADH2 + H+  (cytosol)
   Genes: SAURJH1_RS09715

24. Proline dehydrogenase (trans-4-Hydroxy-L-proline) (PROD3), EC 1.5.99.8
   trans-4-hydroxy-L-proline + FAD ⇌ L-1-Pyrroline-3-hydroxy-5-carboxylate + FADH2 + H+  (cytosol)
   Genes: SAURJH1_RS09715